Drug metabolism in Escherichia coli O157 H7 str 1044 (part 1 of 2)
Subsystem of AGORA2 Escherichia coli O157 H7 str 1044, a genome-scale metabolic model of Escherichia coli O157 H7 str 1044, version 2.01. It holds 181 reactions and 5 genes.

1. 1-hydroxy S-ibuprofen beta-glucuronidase (1HIBUP_S_GLCAASE)
   1-hydroxy S-ibuprofen-glucuronide + H2O => 1-hydroxy S-ibuprofen + D-glucuronate + H+  (cytosol)
   Genes: 997824.3.2948_56.peg or 997824.3.2949_56.peg

2. 1-OH-midazolam-glucuronide beta-glucuronidase (1HMDGLUC_GLCAASE)
   1-OH-midazolam-glucuronide + H2O => 1-OH-midazolam + D-glucuronate  (cytosol)
   Genes: 997824.3.2948_56.peg or 997824.3.2949_56.peg

3. 2-hydroxy-atorvastatin-acyl-glucuronide beta-glucuronidase (2HATVACIDGLUC_GLCAASE)
   2-hydroxy-atorvastatin-acyl-glucuronide + H2O => 2-hydroxy-atorvastatin-acid / ortho-hydroxy-atorvastatin acid + D-glucuronate + H+  (cytosol)
   Genes: 997824.3.2948_56.peg or 997824.3.2949_56.peg

4. 2-hydroxy-atorvastatin-lactone-glucuronide beta-glucuronidase (2HATVLACGLUC_GLCAASE)
   2-hydroxy-atorvastatin-lactone-glucuronide + H2O => 2-hydroxy-atorvastatin-lactone / ortho-hydroxy-atorvastatin lactone + D-glucuronate  (cytosol)
   Genes: 997824.3.2948_56.peg or 997824.3.2949_56.peg

5. 2-hydroxy-S-ibuprofen beta-glucuronidase (2HIBUP_S_GLCAASE)
   2-hydroxy S-ibuprofen-glucuronide + H2O => 2-hydroxy-S-ibuprofen + D-glucuronate + H+  (cytosol)
   Genes: 997824.3.2948_56.peg or 997824.3.2949_56.peg

6. 2-Hydroxy Carbamazepine Glucuronide beta-glucuronidase (2OH_CBZ_GLC_GLCAASE)
   2-Hydroxy Carbamazepine Glucuronide + H2O => 2-Hydroxycarbamazepine + D-glucuronate  (cytosol)
   Genes: 997824.3.2948_56.peg or 997824.3.2949_56.peg

7. 2-Hydroxymetronidazole Glucuronide beta-glucuronidase (2OH_MTZ_GLC_GLCAASE)
   2-Hydroxymetronidazole Glucuronide + H2O => 2-Hydroxymetronidazole + D-glucuronate  (cytosol)
   Genes: 997824.3.2948_56.peg or 997824.3.2949_56.peg

8. 3-hydroxy S-ibuprofen beta-glucuronidase (3HIBUP_S_GLCAASE)
   3-hydroxy S-ibuprofen-glucuronide + H2O => 3-hydroxy S-ibuprofen + D-glucuronate + H+  (cytosol)
   Genes: 997824.3.2948_56.peg or 997824.3.2949_56.peg

9. 3-Hydroxy Carbamazepine Glucuronide beta-glucuronidase (3OH_CBZ_GLC_GLCAASE)
   3-Hydroxy Carbamazepine Glucuronide + H2O => 3-Hydroxycarbamazepine + D-glucuronate  (cytosol)
   Genes: 997824.3.2948_56.peg or 997824.3.2949_56.peg

10. 3-Hydroxydesloratadine Glucuronide beta-glucuronidase (3OH_DLOR_GLC_GLCAASE)
   3-Hydroxydesloratadine Glucuronide + H2O => 3-Hydroxydesloratadine + D-glucuronate  (cytosol)
   Genes: 997824.3.2948_56.peg or 997824.3.2949_56.peg

11. 3-Hydroxy N-Desethylamiodarone Glucuronide (3-Hydroxy_MDEA_Glc) (M15) beta-glucuronidase (3OH_MDEA_GLC_GLCAASE)
   3-Hydroxy N-Desethylamiodarone Glucuronide (3-Hydroxy_MDEA_Glc) (M15) + H2O => 3-Hydroxy N-Desethylamiodarone (3-Hydroxy_MDEA) (M8) + D-glucuronate  (cytosol)
   Genes: 997824.3.2948_56.peg or 997824.3.2949_56.peg

12. 3-Hydroxymorphinan O-Glucuronide beta-glucuronidase (3OH_MXN_GLC_GLCAASE)
   3-Hydroxymorphinan O-Glucuronide + H2O => 3-Hydroxymorphinan + D-glucuronate  (cytosol)
   Genes: 997824.3.2948_56.peg or 997824.3.2949_56.peg

13. 4-Dehydroxytempol 1-O-Glucuronide beta-glucuronidase (4DH_TPNO_1GLC_GLCAASE)
   4-Dehydroxytempol 1-O-Glucuronide + H2O => 4-Dehydroxytempol + D-glucuronate + H+  (cytosol)
   Genes: 997824.3.2948_56.peg or 997824.3.2949_56.peg

14. 4-OH-midazolam-glucuronide beta-glucuronidase (4HMDGLUC_GLCAASE)
   4-OH-midazolam-glucuronide + H2O => 4-OH-midazolam + D-glucuronate  (cytosol)
   Genes: 997824.3.2948_56.peg or 997824.3.2949_56.peg

15. 4-Hydroxydiclofenac Glucuronide beta-glucuronidase (4OH_DCF_GLC_GLCAASE)
   4-Hydroxydiclofenac Glucuronide + H2O => 4-Hydroxydiclofenac + D-glucuronate + H+  (cytosol)
   Genes: 997824.3.2948_56.peg or 997824.3.2949_56.peg

16. 4-Hydroxybenzyl Ketoprofen Glucuronide beta-glucuronidase (4OH_KP_GLC_GLCAASE)
   4-Hydroxybenzyl Ketoprofen Glucuronide + H2O => 4-Hydroxybenzyl Ketoprofen + D-glucuronate + H+  (cytosol)
   Genes: 997824.3.2948_56.peg or 997824.3.2949_56.peg

17. 4-Hydroxy Levamisole Glucuronide beta-glucuronidase (4OH_LEVOLE_GLC_GLCAASE)
   4-Hydroxy Levamisole Glucuronide + H2O => 4-Hydroxy Levamisole (M1) + D-glucuronate  (cytosol)
   Genes: 997824.3.2948_56.peg or 997824.3.2949_56.peg

18. 4-Hydroxymethamphetamine Glucuronide beta-glucuronidase (4OH_METH_GLC_GLCAASE)
   4-Hydroxymethamphetamine Glucuronide + H2O => 4-Hydroxymethamphetamine + D-glucuronate + H+  (cytosol)
   Genes: 997824.3.2948_56.peg or 997824.3.2949_56.peg

19. 4-Hydroxypropranolol Glucuronide beta-glucuronidase (4OH_PROPL_GLC_GLCAASE)
   4-Hydroxypropranolol Glucuronide + H2O => 4-Hydroxypropanolol + D-glucuronate  (cytosol)
   Genes: 997824.3.2948_56.peg or 997824.3.2949_56.peg

20. 4-Hydroxy Triazolam Glucuronide beta-glucuronidase (4OH_TRZ_GLC_GLCAASE)
   4-Hydroxy Triazolam Glucuronide + H2O => 4-Hydroxytriazolam + D-glucuronate  (cytosol)
   Genes: 997824.3.2948_56.peg or 997824.3.2949_56.peg

21. 4-Hydroxyvoriconazole Glucuronide beta-glucuronidase (4OH_VCZ_GLC_GLCAASE)
   4-Hydroxyvoriconazole Glucuronide + H2O => 4-Hydroxyvoriconazole + D-glucuronate + H+  (cytosol)
   Genes: 997824.3.2948_56.peg or 997824.3.2949_56.peg

22. 5-hydroxy-fluvastatin-glucuronide beta-glucuronidase (5OHFVSGLU_GLCAASE)
   5-hydroxy-fluvastatin-glucuronide + H2O => 5-hydroxy-fluvastatin + D-glucuronate  (cytosol)
   Genes: 997824.3.2948_56.peg or 997824.3.2949_56.peg

23. 5-Hydroxy-Sulfapyridine-O-Glucuronide beta-glucuronidase (5OH_SULFP_GLC_GLCAASE)
   5-Hydroxy-Sulfapyridine-O-Glucuronide + H2O => 5-Hydroxy-Sulfapyridine + D-glucuronate + H+  (cytosol)
   Genes: 997824.3.2948_56.peg or 997824.3.2949_56.peg

24. 6-beta-OH-gliclazide-glucuronide beta-glucuronidase (6BHGLZGLC_GLCAASE)
   6-beta-OH-gliclazide-glucuronide + H2O => 6-beta-OH-gliclazide + D-glucuronate  (cytosol)
   Genes: 997824.3.2948_56.peg or 997824.3.2949_56.peg

25. 6-hydroxy-fluvastatin-glucuronide beta-glucuronidase (6OHFVSGLU_GLCAASE)
   6-hydroxy-fluvastatin-glucuronide + H2O => 6-hydroxy-fluvastatin + D-glucuronate  (cytosol)
   Genes: 997824.3.2948_56.peg or 997824.3.2949_56.peg

26. 7-beta-OH-gliclazide beta-glucuronidase (7BHGLZ_GLCAASE)
   7-beta-OH-gliclazide-glucuronide + H2O => 7-beta-OH-gliclazide + D-glucuronate  (cytosol)
   Genes: 997824.3.2948_56.peg or 997824.3.2949_56.peg

27. 7-hydroxy-Efavirenz Glucuronide beta-glucuronidase (7OH_EFV_GLC_GLCAASE)
   7-hydroxy-Efavirenz Glucuronide + H2O => 7-hydroxy-Efavirenz + D-glucuronate + H+  (cytosol)
   Genes: 997824.3.2948_56.peg or 997824.3.2949_56.peg

28. 8 14-Dihydroxyefavirenz Glucuronide beta-glucuronidase (814DIOH_EFV_GLC_GLCAASE)
   8,14-Dihydroxyefavirenz Glucuronide + H2O => 8,14-Dihydroxyefavirenz + D-glucuronate + H+  (cytosol)
   Genes: 997824.3.2948_56.peg or 997824.3.2949_56.peg

29. 8-hydroxy-Efavirenz Glucuronide beta-glucuronidase (8OH_EFV_GLC_GLCAASE)
   8-hydroxy-Efavirenz Glucuronide + H2O => 8-hydroxy-Efavirenz + D-glucuronate + H+  (cytosol)
   Genes: 997824.3.2948_56.peg or 997824.3.2949_56.peg

30. 5-aminosalicylic acid acetylation (AC5ASAc)
   5-Aminosalicylic Acid (Mesalamine) + Acetyl-CoA => N-Acetyl-5-Aminosalicylic Acid + CoA  (cytosol)
   Genes: 997824.3.3920_48.peg or 997824.3.3921_48.peg

31. Acetaminophen glucuronide beta-glucuronidase (ACMPGLU_GLCAASE)
   Acetaminophen glucuronide + H2O => acetaminophen/ paracetamol + D-glucuronate  (cytosol)
   Genes: 997824.3.2948_56.peg or 997824.3.2949_56.peg

32. Acetaminophen Glucuronide beta-glucuronidase (ACMP_GLC_GLCAASE)
   Acetaminophen Glucuronide + H2O => acetaminophen/ paracetamol + D-glucuronate  (cytosol)
   Genes: 997824.3.2948_56.peg or 997824.3.2949_56.peg

33. Acetyl 4-Aminobenzoylglycine Glucuronide beta-glucuronidase (AC_AMN_B_GLY_GLC_GLCAASE)
   Acetyl 4-Aminobenzoylglycine Glucuronide + H2O => Acetyl 4-Aminobenzoylglycine + D-glucuronate  (cytosol)
   Genes: 997824.3.2948_56.peg or 997824.3.2949_56.peg

34. Glycerone Phosphate Phosphohydrolase (Fostamatinib), periplasmatic (ALKP_R788epp)
   O2 [periplasm] + R788 (Fostamatinib) [periplasm] => CO2 [periplasm] + H+ [cytosol] + phosphate [cytosol] + R406 [periplasm]

35. 4-Hydroxyalprazolam Glucuronide beta-glucuronidase (ALPZ_4OH_GLC_GLCAASE)
   4-Hydroxyalprazolam Glucuronide + H2O => 4-Hydroxyalprazolam + D-glucuronate  (cytosol)
   Genes: 997824.3.2948_56.peg or 997824.3.2949_56.peg

36. Alpha-Hydroxyalprazolam Glucuronide beta-glucuronidase (ALPZ_AOH_GLC_GLCAASE)
   Alpha-Hydroxyalprazolam Glucuronide + H2O => Alpha-Hydroxyalprazolam + D-glucuronate  (cytosol)
   Genes: 997824.3.2948_56.peg or 997824.3.2949_56.peg

37. Desmethylalfentanil Glucuronide (AM14 Glucuronide) beta-glucuronidase (AM14_GLC_GLCAASE)
   Desmethylalfentanil Glucuronide (AM14 Glucuronide) + H2O => Desmethylalfentanil (AM14) + D-glucuronate + H+  (cytosol)
   Genes: 997824.3.2948_56.peg or 997824.3.2949_56.peg

38. AM1c-glucuronide (cyclosporine) beta-glucuronidase (AM1CGLC_GLCAASE)
   AM1c-glucuronide (cyclosporine) + H2O => AM1c (cyclosporine) + D-glucuronate  (cytosol)
   Genes: 997824.3.2948_56.peg or 997824.3.2949_56.peg

39. N-(4-Hydroxyphenyl)Propanamide Glucuronide (AM5 Glucuronide) beta-glucuronidase (AM5_GLC_GLCAASE)
   N-(4-Hydroxyphenyl)Propanamide Glucuronide (AM5 Glucuronide) + H2O => N-(4-Hydroxyphenyl)Propanamide (AM5) + D-glucuronate + H+  (cytosol)
   Genes: 997824.3.2948_56.peg or 997824.3.2949_56.peg

40. Desmethylnoralfentanil Glucuronide (AM6 Glucuronide) beta-glucuronidase (AM6_GLC_GLCAASE)
   Desmethylnoralfentanil Glucuronide (AM6 Glucuronide) + H2O => Desmethylnoralfentanil (AM6) + D-glucuronate + H+  (cytosol)
   Genes: 997824.3.2948_56.peg or 997824.3.2949_56.peg

41. Carboxylamiodarone Glucuronide (M19) beta-glucuronidase (AMIO_C_GLC_GLCAASE)
   Carboxylamiodarone Glucuronide (M19) + H2O => Carboxylamiodarone (M12) + D-glucuronate + H+  (cytosol)
   Genes: 997824.3.2948_56.peg or 997824.3.2949_56.peg

42. Amiodarone Glucuronide (M16) beta-glucuronidase (AMIO_GLC_GLCAASE)
   Amiodarone Glucuronide (M16) + H2O => Amiodarone + D-glucuronate + H+  (cytosol)
   Genes: 997824.3.2948_56.peg or 997824.3.2949_56.peg

43. Amantadine M6 Glucuronide beta-glucuronidase (AMNTD_M6_GLC_GLCAASE)
   Amantadine M6 Glucuronide + H2O => Oxidation Product Of M3 M6 + D-glucuronate  (cytosol)
   Genes: 997824.3.2948_56.peg or 997824.3.2949_56.peg

44. 4-Aminobenzoylglycine Glucuronide beta-glucuronidase (AMN_B_GLY_GLC_GLCAASE)
   4-Aminobenzoylglycine Glucuronide + H2O => 4-Aminobenzoylglycine + D-glucuronate  (cytosol)
   Genes: 997824.3.2948_56.peg or 997824.3.2949_56.peg

45. atorvastatin-acyl-glucuronide / G2 beta-glucuronidase (ATVACYLGLUC_GLCAASE)
   atorvastatin-acyl-glucuronide / G2 => atorvastatin-lactone + D-glucuronate  (cytosol)
   Genes: 997824.3.2948_56.peg or 997824.3.2949_56.peg

46. atorvastatin-ether-glucuronide -G1 beta-glucuronidase (ATVETHGLUC_GLCAASE)
   atorvastatin-ether-glucuronide -G1 + 2 H2O => atorvastatin-acid + 2 D-glucuronate  (cytosol)
   Genes: 997824.3.2948_56.peg or 997824.3.2949_56.peg

47. atorvastatin-lactone-ether-glucuronide / G3 beta-glucuronidase (ATVLACGLUC_GLCAASE)
   atorvastatin-lactone-ether-glucuronide / G3 + H2O => atorvastatin-lactone + D-glucuronate  (cytosol)
   Genes: 997824.3.2948_56.peg or 997824.3.2949_56.peg

48. Bis-(P-Hydroxy-Phenyl)-Pyridyl-2-Methane Glucuronide beta-glucuronidase (BHPM_GLC_GLCAASE)
   Bis-(P-Hydroxy-Phenyl)-Pyridyl-2-Methane Glucuronide + H2O => (Bis-(P-Hydroxyphenyl)-Pyridyl-2-Methane + D-glucuronate + H+  (cytosol)
   Genes: 997824.3.2948_56.peg or 997824.3.2949_56.peg

49. BILR M10 beta-glucuronidase (BILR_M10_GLCAASE)
   BILR M10 + H2O => BILR 355 + D-glucuronate + H+  (cytosol)
   Genes: 997824.3.2948_56.peg or 997824.3.2949_56.peg

50. BILR M12 beta-glucuronidase (BILR_M12_GLCAASE)
   BILR M12 + H2O => BILR M7 + D-glucuronate + H+  (cytosol)
   Genes: 997824.3.2948_56.peg or 997824.3.2949_56.peg

51. BILR M15 beta-glucuronidase (BILR_M15_GLCAASE)
   BILR M15 + H2O => BILR M14 + D-glucuronate + H+  (cytosol)
   Genes: 997824.3.2948_56.peg or 997824.3.2949_56.peg

52. BILR M16 beta-glucuronidase (BILR_M16_GLCAASE)
   BILR M16 + H2O => BILR 355 + D-glucuronate + H+  (cytosol)
   Genes: 997824.3.2948_56.peg or 997824.3.2949_56.peg

53. Bosentan Glucuronide beta-glucuronidase (BSN_GLC_GLCAASE)
   Bosentan Glucuronide + H2O => Bosentan + D-glucuronate + H+  (cytosol)
   Genes: 997824.3.2948_56.peg or 997824.3.2949_56.peg

54. Benzoic Acid Glucuronide beta-glucuronidase (BZ_GLC_GLCAASE)
   Benzoic Acid Glucuronide + H2O => benzoate + D-glucuronate + H+  (cytosol)
   Genes: 997824.3.2948_56.peg or 997824.3.2949_56.peg

55. Chloramphenicol Microbiota nitroreduction, periplasmatic (CAP_NRepp)
   Chloramphenicol [periplasm] + H+ [cytosol] + NADPH [cytosol] <=> H2O [cytosol] + NADP+ [cytosol] + Nitrosochloramphenicol [periplasm]

56. S-carboxy ibuprofen beta-glucuronidase (CARIBUP_S_GLCAASE)
   S-carboxy ibuprofen glucuronide + H2O => S-carboxy ibuprofen + D-glucuronate + H+  (cytosol)
   Genes: 997824.3.2948_56.peg or 997824.3.2949_56.peg

57. Carbamazepine Glucuronide beta-glucuronidase (CBZ_GLC_GLCAASE)
   Carbamazepine Glucuronide + H2O => Carbamazepine + D-glucuronate  (cytosol)
   Genes: 997824.3.2948_56.peg or 997824.3.2949_56.peg

58. CD6168 Glucuronide beta-glucuronidase (CD6168_GLC_GLCAASE)
   CD6168 Glucuronide + H2O => CD6168 + D-glucuronate + 2 H+  (cytosol)
   Genes: 997824.3.2948_56.peg or 997824.3.2949_56.peg

59. Chloramphenicol 3-Glucuronide beta-glucuronidase (CHLPHNCL_GLC_GLCAASE)
   Chloramphenicol 3-Glucuronide + H2O => Chloramphenicol + D-glucuronate  (cytosol)
   Genes: 997824.3.2948_56.peg or 997824.3.2949_56.peg

60. Carboxycelecoxib Glucuronide beta-glucuronidase (CLCXB_C_GLC_GLCAASE)
   Carboxycelecoxib Glucuronide + H2O => Carboxycelecoxib + D-glucuronate + H+  (cytosol)
   Genes: 997824.3.2948_56.peg or 997824.3.2949_56.peg

61. Celecoxib Glucuronide beta-glucuronidase (CLCXB_GLC_GLCAASE)
   Celecoxib Glucuronide + H2O => Celecoxib + D-glucuronate  (cytosol)
   Genes: 997824.3.2948_56.peg or 997824.3.2949_56.peg

62. Clopidogrel Acyl-Beta-D-Glucuronide beta-glucuronidase (CLOBI_GLC_GLCAASE)
   Clopidogrel Acyl-Beta-D-Glucuronide + H2O => Clopidogrel Carboxylic Acid + D-glucuronate  (cytosol)
   Genes: 997824.3.2948_56.peg or 997824.3.2949_56.peg

63. cerivastatin-M1-glucuronide beta-glucuronidase (CVM1GLUC_GLCAASE)
   cerivastatin-M1-glucuronide + H2O => cerivastatin-M1 + D-glucuronate  (cytosol)
   Genes: 997824.3.2948_56.peg or 997824.3.2949_56.peg

64. cerivastatin-M23-glucuronide beta-glucuronidase (CVM23GLUC_GLCAASE)
   cerivastatin-M23-glucuronide + H2O => cerivastatin-M23 + D-glucuronate  (cytosol)
   Genes: 997824.3.2948_56.peg or 997824.3.2949_56.peg

65. Clonazepam Microbiota nitroreduction, periplasmatic (CZP_NRepp)
   Clonazepam [periplasm] + 3 H+ [cytosol] + 3 NADPH [cytosol] <=> 7-Aminoclonazepam [periplasm] + 2 H2O [cytosol] + 3 NADP+ [cytosol]

66. Deaminated Amiodarone Glucuronide (M14) beta-glucuronidase (DAA_GLC_GLCAASE)
   Deaminated Amiodarone Glucuronide (M14) + H2O => Deaminated Amiodarone (M5) + D-glucuronate  (cytosol)
   Genes: 997824.3.2948_56.peg or 997824.3.2949_56.peg

67. Diclofenac Acyl Glucuronide beta-glucuronidase (DCF_GLC_GLCAASE)
   Diclofenac Acyl Glucuronide + H2O => Diclofenac + D-glucuronate + H+  (cytosol)
   Genes: 997824.3.2948_56.peg or 997824.3.2949_56.peg

68. Di-N-Desethylamiodarone Glucuronide Conjugate (DDEA_Glc) beta-glucuronidase (DDEA_GLC_GLCAASE)
   Di-N-Desethylamiodarone Glucuronide Conjugate (DDEA_Glc) + H2O => Di-N-Desethylamiodarone (DDEA) + D-glucuronate  (cytosol)
   Genes: 997824.3.2948_56.peg or 997824.3.2949_56.peg

69. Desmethylastemozole Glucuronide beta-glucuronidase (DES_ASTZL_GLC_GLCAASE)
   Desmethylastemozole Glucuronide + H2O => Desmethylastemizole + D-glucuronate  (cytosol)
   Genes: 997824.3.2948_56.peg or 997824.3.2949_56.peg

70. Digoxin 16-Glucuronide beta-glucuronidase (DIGOXIN_GLC_GLCAASE)
   Digoxin 16-Glucuronide + H2O => Digoxin + D-glucuronate + H+  (cytosol)
   Genes: 997824.3.2948_56.peg or 997824.3.2949_56.peg

71. Deleobuvir Glucuronide beta-glucuronidase (DLB_GLC_GLCAASE)
   Deleobuvir Glucuronide + H2O => Deleobuvir + D-glucuronate + 2 H+  (cytosol)
   Genes: 997824.3.2948_56.peg or 997824.3.2949_56.peg

72. Donepezil Metabolite M11 beta-glucuronidase (DNPZ_M11_GLCAASE)
   Donepezil Metabolite M11 + H2O => 6-O-Desmethyldonepezil + D-glucuronate  (cytosol)
   Genes: 997824.3.2948_56.peg or 997824.3.2949_56.peg

73. Donepezil Metabolite M12 beta-glucuronidase (DNPZ_M12_GLCAASE)
   Donepezil Metabolite M12 + H2O => 5-O-Desmethyl Donepezil + D-glucuronate  (cytosol)
   Genes: 997824.3.2948_56.peg or 997824.3.2949_56.peg

74. Donepezil Metabolite M13 beta-glucuronidase (DNPZ_M13_GLCAASE)
   Donepezil Metabolite M13 + H2O => Donepezil Metabolite M9 + D-glucuronate  (cytosol)
   Genes: 997824.3.2948_56.peg or 997824.3.2949_56.peg

75. Donepezil Metabolite M14 beta-glucuronidase (DNPZ_M14_GLCAASE)
   Donepezil Metabolite M14 + H2O => Donepezil Metabolite M9 + D-glucuronate  (cytosol)
   Genes: 997824.3.2948_56.peg or 997824.3.2949_56.peg

76. Etravarine Dihydroxylated Glucuronide beta-glucuronidase (DOH_ETR_GLC_GLCAASE)
   Etravarine Dihydroxylated Glucuronide + H2O => Etravarine Dihydroxylated (M4, M5, M6) + D-glucuronate + H+  (cytosol)
   Genes: 997824.3.2948_56.peg or 997824.3.2949_56.peg

77. Dihydroxyvoriconazole Glucuronide beta-glucuronidase (DOH_VCZ_GLC_GLCAASE)
   Dihydroxyvoriconazole Glucuronide + H2O => Dihydroxyvoriconazole + D-glucuronate + H+  (cytosol)
   Genes: 997824.3.2948_56.peg or 997824.3.2949_56.peg

78. Dextrorphan O-Glucuronide beta-glucuronidase (DXO_GLC_GLCAASE)
   Dextrorphan O-Glucuronide + H2O => Dextrorphan + D-glucuronate + H+  (cytosol)
   Genes: 997824.3.2948_56.peg or 997824.3.2949_56.peg

79. Efavirenz Glucuronide beta-glucuronidase (EFV_GLC_GLCAASE)
   Efavirenz Glucuronide + H2O => Efavirenz + D-glucuronate + H+  (cytosol)
   Genes: 997824.3.2948_56.peg or 997824.3.2949_56.peg

80. Eltrombopag Glucuronide (M2) beta-glucuronidase (ELTR_GLC_GLCAASE)
   Eltrombopag Glucuronide (M2) + H2O => Eltrombopag + D-glucuronate + H+  (cytosol)
   Genes: 997824.3.2948_56.peg or 997824.3.2949_56.peg

81. Eltrombopag M4 (Glucuronide Conjugate) beta-glucuronidase (ELTR_M4_GLCAASE)
   Eltrombopag M4 (Glucuronide Conjugate) + H2O => D-glucuronate + H+ + Sb_Y (Intermediate Of M4)  (cytosol)
   Genes: 997824.3.2948_56.peg or 997824.3.2949_56.peg

82. Estradiol-17-glucuronide beta-glucuronidase (ESTRADIOLGLC_GLCAASE)
   17beta-estradiol 3-glucosiduronic acid + H2O => Estradiol c + D-glucuronate + H+  (cytosol)
   Genes: 997824.3.2948_56.peg or 997824.3.2949_56.peg

83. Estriol-16-glucuronide beta-glucuronidase (ESTRIOLGLC_GLCAASE)
   16-Glucuronide-estriol + H2O => Estriol c + D-glucuronate + H+  (cytosol)
   Genes: 997824.3.2948_56.peg or 997824.3.2949_56.peg

84. Estrone-3-glucuronide beta-glucuronidase (ESTRONEGLC_GLCAASE)
   estrone 3-glucosiduronic acid + H2O => Estrone cytosol + D-glucuronate + H+  (cytosol)
   Genes: 997824.3.2948_56.peg or 997824.3.2949_56.peg

85. Ezetimibe Glucuronide beta-glucuronidase (EZTMB_GLC_GLCAASE)
   Ezetimibe Glucuronide + H2O => Ezetimibe + D-glucuronate  (cytosol)
   Genes: 997824.3.2948_56.peg or 997824.3.2949_56.peg

86. Cytosine Deaminase (5-Fluorocytosine) (FCSND)
   5-Fluorocytosine + H2O + H+ => 5-Fluorouracil + Ammonium  (cytosol)
   Genes: 997824.3.2437.peg

87. Cytosine Deaminase (5-Fluorocytosine), periplasmatic (FCSNDepp)
   5-Fluorocytosine + H2O + H+ => 5-Fluorouracil + Ammonium  (periplasm)

88. fluvstatin-glucuronide beta-glucuronidase (FVSGLUC_GLCAASE)
   fluvstatin-glucuronide + H2O => fluvastatin + D-glucuronate  (cytosol)
   Genes: 997824.3.2948_56.peg or 997824.3.2949_56.peg

89. des-isopropyl-dihydro-fluvastatin-tetranor-glucuronide beta-glucuronidase (FVSTETGLU_GLCAASE)
   des-isopropyl-dihydro-fluvastatin-tetranor-glucuronide + H2O => des-isopropyl-dihydro-fluvastatin-tetranor + D-glucuronate  (cytosol)
   Genes: 997824.3.2948_56.peg or 997824.3.2949_56.peg

90. Galantamine Glucuronide beta-glucuronidase (GLTMN_GLC_GLCAASE)
   Galantamine Glucuronide + H2O => D-glucuronate + Galantamine  (cytosol)
   Genes: 997824.3.2948_56.peg or 997824.3.2949_56.peg

91. Gemfibrozil 1-O-Beta-Glucuronide beta-glucuronidase (GMFL_GLC_GLCAASE)
   Gemfibrozil 1-O-Beta-Glucuronide + H2O => D-glucuronate + Gemfibrozil + H+  (cytosol)
   Genes: 997824.3.2948_56.peg or 997824.3.2949_56.peg

92. M3 Glucuronide beta-glucuronidase (GMFL_MIII_GLC_GLCAASE)
   M3 Glucuronide + H2O => D-glucuronate + Gemfibrozil M3 (Benzoic Acid Metabolite) + H+  (cytosol)
   Genes: 997824.3.2948_56.peg or 997824.3.2949_56.peg